One subsystem of metaCycRxns (SysBioChalmers/RAVEN), a genome-scale metabolic model of an organism or community that the file does not name: 3 reactions.

1. UDP-4-amino-4,6-dideoxy-alpha-D-N-acetyl-D-glucosamine N-acetyltransferase, EC 2.3.1.203
   Acetyl-CoA + 4-azaniumyl-4,6-dideoxy-N-acetyl-alpha-D-glucosamine(1-) → CoA + UDP-2,4-Diacetamido-2,4,6-trideoxy-alpha-D-glucopyranose + H+

2. UDP-N-acetyl-alpha-D-glucosamine hydro-lyase, EC 4.2.1.135
   UDP-N-acetylglucosamine → UDP-2-acetamido-2,6-dideoxy-alpha-D-xylo-4-hexulose + H2O
   Evidence: PMID 6286454, 16286454, 21506607

3. PglE, EC 2.6.1.34
   2-Oxoglutarate + 4-azaniumyl-4,6-dideoxy-N-acetyl-alpha-D-glucosamine(1-) ⇌ UDP-2-acetamido-2,6-dideoxy-alpha-D-xylo-4-hexulose + L-Glutamate

Subsystem: UDP-N,N'-diacetylbacillosamine biosynthesis